Cholesterol metabolism in Salmonella enterica subsp enterica serovar Agona str 21 H 10
Subsystem of AGORA2 Salmonella enterica subsp enterica serovar Agona str 21 H 10, a genome-scale metabolic model of Salmonella enterica subsp enterica serovar Agona str 21 H 10, version 2.01. It holds 5 reactions and 6 genes.

- Dimethylallyl diphosphate + Isopentenyl diphosphate → Geranyl diphosphate + Diphosphate in the cytosol. Dimethylallyltranstransferase (EC 2.5.1.1), encoded by unknown genes and (WP_000348074.1 or SA21_RS17420) and (WP_001047354.1 or SA21_RS11545).
- Geranyl diphosphate + Isopentenyl diphosphate → Farnesyl diphosphate + Diphosphate in the cytosol. Geranyltranstransferase (EC 2.5.1.10), encoded by (unknown gene and (WP_000348074.1 or SA21_RS17420) and unknown gene and (SA21_RS11545 or WP_001047354.1)) or (SA21_RS17420 or WP_000348074.1).
- Farnesyl diphosphate + Isopentenyl diphosphate → 2-trans,6-trans,10-trans-geranylgeranyl diphosphate(3-) + Diphosphate in the cytosol. Farnesyltranstransferase (EC 2.5.1.29), encoded by WP_001047354.1 or SA21_RS11545.
- Farnesyl diphosphate + Isopentenyl diphosphate → Diphosphate + trans,trans,cis-Geranylgeranyl diphosphate in the cytosol. Farnesyltranstransferase (Trans, Trans, Cis-Geranylgeranyl Diphosphate-Generating) (EC 2.5.1.-), encoded by SA21_RS26590.
- H+ + NADH + O2 + squalene → (S)-2,3-epoxysqualene + H2O + NAD+ in the cytosol. Squalene epoxidase (nad[c]), encoded by WP_000826828.1.

Genes: WP_000348074.1, SA21_RS17420, WP_001047354.1, SA21_RS11545, SA21_RS26590, WP_000826828.1